miBC2022_Anaerotardibacter_muris_CLA_AA_M13-draft (thh32/MiMiC2): sporopollenin precursors biosynthesis
Organism: an organism or community that the file does not name
14 reactions.

- H2O + Palmitoyl-CoA => H+ + CoA + Palmitate in the cytosol. Palmitoyl-CoA hydrolase (EC 3.1.2.2), no gene assigned.
- H2O + Decanoyl-CoA => H+ + CoA + Decanoate in the cytosol. decanoyl-CoA hydrolase (EC 3.1.2.2), no gene assigned.
- H2O + Lauroyl-CoA => H+ + CoA + ddca in the cytosol. lauroyl-CoA hydrolase (EC 3.1.2.2), no gene assigned.
- H2O + Myristoyl-CoA => H+ + CoA + Myristic acid in the cytosol. myristoyl-CoA hydrolase (EC 3.1.2.2), no gene assigned.
- H2O + strcoa => H+ + CoA + ocdca in the cytosol. Stearoyl-CoA hydrolase (EC 3.1.2.2), no gene assigned.
- H2O + Icosanoyl-CoA => 2 H+ + CoA + Arachidic acid in the cytosol. Icosanoyl-CoA hydrolase (EC 3.1.2.2), no gene assigned.
- H2O + Oleoyl-CoA => H+ + CoA + Oleate in the cytosol. Oleoyl-CoA hydrolase (EC 3.1.2.2), no gene assigned.
- H2O + Linoleoyl-CoA => 2 H+ + CoA + Linoleate in the cytosol. Linoleoyl-CoA hydrolase (EC 3.1.2.2), no gene assigned.
- H2O + alpha-Linolenoyl-CoA => 2 H+ + CoA + Linolenate in the cytosol. rxn11713 (EC 3.1.2.2), no gene assigned.
- H2O + (5Z,8Z,11Z,14Z,17Z)-Icosapentaenoyl-CoA => 2 H+ + CoA + Eicosapentaenoic acid in the cytosol. rxn11714 (EC 3.1.2.2), no gene assigned.
- H2O + (4Z,7Z,10Z,13Z,16Z,19Z)-Docosahexaenoyl-CoA => 2 H+ + CoA + Docosahexaenoic acid in the cytosol. rxn11715 (EC 3.1.2.2), no gene assigned.
- H2O + gamma-Linolenoyl-CoA => 2 H+ + CoA + Gamolenic acid in the cytosol. rxn11716 (EC 3.1.2.2), no gene assigned.
- H2O + 8,11,14-Icosatrienoyl-CoA => 2 H+ + CoA + 8,11,14-Icosatrienoate in the cytosol. rxn11717 (EC 3.1.2.2), no gene assigned.
- H2O + Arachidonyl-CoA => 2 H+ + CoA + Arachidonate in the cytosol. rxn11718 (EC 3.1.2.2), no gene assigned.